Cardiolipin Biosynthesis CL(22:6(4Z,7Z,10Z,13Z,16Z,19Z)/20:3(11Z,14Z,17Z)/16:0/20:3(11Z,14Z,17Z)) (SMP0335011)

Organism: Mus musculus
Category: Metabolite Pathway / Metabolic

Summary
Cardiolipin (CL) is an important component of the inner mitochondrial membrane where it constitutes about 20% of the total lipid composition. It is essential for the optimal function of numerous enzymes that are involved in mitochondrial energy metabolism (Wikipedia). Cardiolipin biosynthesis occurs mainly in the mitochondria, but there also exists an alternative synthesis route for CDP-diacylglycerol that takes place in the endoplasmic reticulum. This second route may supplement this pathway. All membrane-localized enzymes are coloured dark green in the image. First, dihydroxyacetone phosphate (or glycerone phosphate) from glycolysis is used by the cytosolic enzyme glycerol-3-phosphate dehydrogenase [NAD(+)] to synthesize sn-glycerol 3-phosphate. Second, the mitochondrial outer membrane enzyme glycerol-3-phosphate acyltransferase esterifies an acyl-group to the sn-1 position of sn-glycerol 3-phosphate to form 1-acyl-sn-glycerol 3-phosphate (lysophosphatidic acid or LPA). Third, the enzyme 1-acyl-sn-glycerol-3-phosphate acyltransferase converts LPA into phosphatidic acid (PA or 1,2-diacyl-sn-glycerol 3-phosphate) by esterifying an acyl-group to the sn-2 position of the glycerol backbone. PA is then transferred to the inner mitochondrial membrane to continue cardiolipin synthesis. Fourth, magnesium-dependent phosphatidate cytidylyltransferase catalyzes the conversion of PA into CDP-diacylglycerol. Fifth, CDP-diacylglycerol--glycerol-3-phosphate 3-phosphatidyltransferase synthesizes phosphatidylglycerophosphate (PGP). Sixth, phosphatidylglycerophosphatase and protein-tyrosine phosphatase dephosphorylates PGP to form phosphatidylglycerol (PG). Last, cardiolipin synthase catalyzes the synthesis of cardiolipin by transferring a phosphatidyl group from a second CDP-diacylglycerol to PG. It requires a divalent metal cation cofactor.

Reactions among these elements
1. Dihydroxyacetone phosphate + NADH => Glycerol 3-phosphate + NAD; catalyst: Glycerol-3-phosphate dehydrogenase [NAD(+)], cytoplasmic (Gpd1)
2. Docosahexaenoyl-CoA + Glycerol 3-phosphate => Coenzyme A + LysoPA(22:6(4Z,7Z,10Z,13Z,16Z,19Z)/0:0); catalyst: Glycerol-3-phosphate acyltransferase (Gpam)

Proteins
Glycerol-3-phosphate dehydrogenase [NAD(+)], cytoplasmic (Gpd1, P13707); 1-Acyl-sn-glycerol-3-phosphate acyltransferase epsilon (Agpat5, Q9D1E8); Phosphatidate cytidylyltransferase 2 (Cds2, Q99L43); CDP-diacylglycerol--glycerol-3-phosphate 3-phosphatidyltransferase, mitochondrial (Pgs1, Q8BHF7); Phosphatidylglycerophosphatase and protein-tyrosine phosphatase 1 (Ptpmt1, Q66GT5)

Metabolites
Cytidine monophosphate; Cytidine triphosphate; Dihydroxyacetone phosphate; Docosahexaenoyl-CoA; Eicosatrienoyl-CoA; Glycerol 3-phosphate; LysoPA(22:6(4Z,7Z,10Z,13Z,16Z,19Z)/0:0); NAD; NADH; PG(16:0/16:0)

References
PMID 3027100, PMID 3755721, PMID 3015943, PMID 1721057, PMID 16682971, PMID 16141072